Citric Acid Cycle in Achromobacter xylosoxidans
Subsystem of Achromobacter xylosoxidans GCA_013413495.1 (cristalzucsd/Achromobacter_xylosoxidans), a genome-scale metabolic model of Achromobacter xylosoxidans. It holds 11 reactions and 23 genes.
The model file names no subsystems; reactions are grouped by the subsystem or pathway that their identifiers have in BiGG, VMH, KEGG or MetaCyc, so a group may be only a fragment of its pathway.

1. Fumarate reductase (FRD3), EC 1.3.99.1
   Fumarate + 2-Demethylmenaquinol 8 -> 2-Demethylmenaquinone 8 + Succinate  (cytoplasm)
   Genes: G_NYS14459__46__1 or G_NYS15456__46__1 or G_NYS15456__46__1

2. Succinyl-CoA synthetase (ADP-forming) (SUCOAS), EC 6.2.1.5
   ATP + Succinate + CoA <-> ADP + Phosphate + Succinyl-CoA  (cytoplasm)
   Genes: G_NYS13819__46__1 and G_NYS13820__46__1

3. Fumarase (FUM), EC 4.2.1.2
   Fumarate + H2O <-> L-Malate  (cytoplasm)
   Genes: G_NYS13103__46__1 or G_NYS13103__46__1 or G_NYS13103__46__1

4. Malate dehydrogenase (MDH), EC 1.1.1.37, 1.1.1.299
   NAD+ + L-Malate <-> H+ + Oxaloacetate + NADH  (cytoplasm)
   Genes: G_NYS14381__46__1 or G_NYS13601__46__1 or G_NYS16542__46__1 or G_NYS11647__46__1

5. Citrate synthase (CS), EC 2.3.3.16, 2.3.3.1, 2.3.3.3
   Acetyl-CoA + H2O + Oxaloacetate -> H+ + Citrate + CoA  (cytoplasm)
   Genes: G_NYS13608__46__1

6. Aconitase (half-reaction A, Citrate hydro-lyase) (ACONTa), EC 4.2.1.3
   Citrate <-> H2O + Cis-Aconitate  (cytoplasm)
   Genes: G_NYS11287__46__1 or G_NYS16333__46__1 or G_NYS14560__46__1

7. Aconitase (half-reaction B, Isocitrate hydro-lyase) (ACONTb), EC 4.2.1.3
   H2O + Cis-Aconitate <-> Isocitrate  (cytoplasm)
   Genes: G_NYS11287__46__1 or G_NYS16333__46__1 or G_NYS14560__46__1

8. Isocitrate dehydrogenase (NADP) (ICDHyr), EC 1.1.1.42
   NADP+ + Isocitrate <-> 2-Oxoglutarate + NADPH + CO2  (cytoplasm)
   Genes: G_NYS12472__46__1 or G_NYS13299__46__1

9. 2-Oxogluterate dehydrogenase (AKGDH), EC 1.2.1.52, 2.3.1.61, 1.8.1.4, 1.2.4.2
   2-Oxoglutarate + NAD+ + CoA -> NADH + CO2 + Succinyl-CoA  (cytoplasm)
   Genes: G_NYS13619__46__1 or G_NYS13620__46__1 or (G_NYS13621__46__1 and G_NYS15344__46__1 and G_NYS15392__46__1 and G_NYS12811__46__1 and G_NYS15423__46__1)

10. Malate oxidase (MOX), EC 1.1.5.4
   O2 + L-Malate -> Hydrogen peroxide + Oxaloacetate  (cytoplasm)
   Genes: G_NYS12540__46__1

11. Malate dehydrogenase (ubiquinone 8 as acceptor) (MDH2)
   L-Malate + Ubiquinone-8 -> Ubiquinol-8 + Oxaloacetate  (cytoplasm)
   Genes: G_NYS12540__46__1